Inositol phosphate metabolism in Lactiplantibacillus plantarum WCFS1
Subsystem of Lactobacillus_plantarum_WCFS1_SEED_model (Waschina/gapseqEval), a genome-scale metabolic model of Lactiplantibacillus plantarum WCFS1. It holds 3 reactions and 2 genes.
The model file names no subsystems; reactions are grouped by the subsystem or pathway that their identifiers have in BiGG, VMH, KEGG or MetaCyc, so a group may be only a fragment of its pathway.

- H2O + Inositol 1-phosphate → Phosphate + L-Inositol in the cytosol_0. 1D myo Inositol 1 phosphate phosphohydrolase (EC 3.1.3.25), encoded by fig|220668.9.peg.1817.
- H2O + Inositol 4-phosphate → Phosphate + L-Inositol in the cytosol_0. 1D myo Inositol 4 phosphate phosphohydrolase (EC 3.1.3.25), encoded by fig|220668.9.peg.1817.
- 2-Inosose → H2O + DKDI in the cytosol_0. 2,4,6/3,5-Pentahydroxycyclohexanone hydro-lyase (EC 4.2.1.44), encoded by fig|220668.9.peg.3011.

Genes: fig|220668.9.peg.1817, fig|220668.9.peg.3011